KBase model GCF_000092565.1: Histidine metabolism
Organism: Leptospira interrogans serovar Lai str. 56601
11 reactions and 11 genes.
The model file names no subsystems; reactions are grouped by the subsystem or pathway that their identifiers have in BiGG, VMH, KEGG or MetaCyc, so a group may be only a fragment of its pathway.

1. 5-Amino-2-oxopentanoate:2-oxoglutarate aminotransferase, EC 2.6.1.9
   2-Oxoglutarate + L-histidinol-phosphate <=> L-Glutamate + imidazole acetol-phosphate  (cytosol)
   Genes: LA_1182

2. 1-(5-phospho-D-ribosyl)-ATP:diphosphate phospho-alpha-D-ribosyl-transferase, EC 2.4.2.17
   ATP + PRPP => PPi + H+ + Phosphoribosyl-ATP  (cytosol)
   Genes: LA_1262 or LA_1111

3. Phosphoribosyl-ATP pyrophosphohydrolase, EC 3.6.1.31
   H2O + Phosphoribosyl-ATP => PPi + 2 H+ + Phosphoribosyl-AMP  (cytosol)
   Genes: LB_079 and LA_0551

4. 1-(5-phospho-D-ribosyl)-AMP 1,6-hydrolase, EC 3.5.4.19
   H2O + Phosphoribosyl-AMP <=> phosphoribosylformiminoaicar-phosphate  (cytosol)
   Genes: LB_079 and LA_0551

5. N-(5'-Phospho-D-ribosylformimino)-5-amino-1- (5''-phospho-D-ribosyl)-4-imidazolecarboxamide ketol-isomerase, EC 5.3.1.16
   H+ + phosphoribosylformiminoaicar-phosphate <=> phosphoribulosylformimino-AICAR-phosphate  (cytosol)
   Genes: LA_0126

6. Imidazole-glycerol-3-phosphate synthase, EC 2.4.2.-, 4.1.3.-, 4.3.2.10
   L-Glutamine + phosphoribulosylformimino-AICAR-phosphate => L-Glutamate + 2 H+ + D-erythro-imidazol-glycerol-phosphate + AICAR  (cytosol)
   Genes: LA_2506 and LA_0125

7. D-erythro-1-(Imidazol-4-yl)glycerol 3-phosphate hydro-lyase, EC 4.2.1.19
   D-erythro-imidazol-glycerol-phosphate => H2O + imidazole acetol-phosphate  (cytosol)
   Genes: LA_0124

8. Imidazole acetaldehyde:NAD+ oxidoreductase, EC 1.2.1.3
   H2O + NAD + Imidazole acetaldehyde => NADH + 2 H+ + 4-Imidazoleacetate  (cytosol)
   Genes: LA_0869

9. L-Histidinol-phosphate phosphohydrolase, EC 3.1.3.15
   H2O + L-histidinol-phosphate => Phosphate + L-Histidinol  (cytosol)

10. L-Histidinol:NAD+ oxidoreductase, EC 1.1.1.23
   NAD + L-Histidinol <=> NADH + H+ + L-Histidinal  (cytosol)
   Genes: LA_2515

11. L-Histidinal:NAD+ oxidoreductase, EC 1.1.1.23
   H2O + NAD + L-Histidinal => NADH + 2 H+ + L-Histidine  (cytosol)
   Genes: LA_2515